Sulfur metabolism in Escherichia coli Xuzhou21
Subsystem of AGORA2 Escherichia coli Xuzhou21, a genome-scale metabolic model of Escherichia coli Xuzhou21, version 2.01. It holds 7 reactions and 9 genes.

reaction | equation | compartment | EC | gene rule | PMID
SADT2: Sulfate adenyltransferase | ATP + GTP + H2O + sulfate → 5-adenylyl sulfate(2-) + GDP + phosphate + Diphosphate | cytosol | 2.7.7.4 | CDCO157_RS18255 and CDCO157_RS18260 | -
TAUDO: Taurine dioxygenase | 2-Oxoglutarate + O2 + Taurine → Aminoacetaldehyde + CO2 + H+ + Sulfite + Succinate | cytosol | 1.14.11.17 | CDCO157_RS02170 | -
SULRi: sulfite reductase (NADPH2) | 5 H+ + 3 NADPH + Sulfite → 3 H2O + Hydrogen sulfide + 3 NADP+ | cytosol | 1.8.1.2 | 741093.3.3628_14.peg or 741093.3.3629_15.peg | -
THSFST: Thiosulfate Sulfurtransferase | hydrogen cyanide + thiosulfate(2-) ⇌ H+ + Sulfite + thiocyanate | cytosol | 2.8.1.1 | CDCO157_RS21770 | -
TFMO2: FMN-dependent monooxygenase taurine | Reduced FMN + O2 + Taurine → Aminoacetaldehyde + FMN + H2O + H+ + Sulfite | cytosol | - | CDCO157_RS05345 | -
PAAMOR: AMP,sulfite:thioredoxin-disulfide oxidoreductase(adenosine-5-phosphosulfate-forming) | H2O + Phosphoadenosine phosphosulfate + Reduced thioredoxin → AMP + 2 H+ + phosphate + Sulfite + Oxidized thioredoxin | cytosol | 1.8.4.10 | unknown gene and CDCO157_RS18315 | -
TRDRr: Thioredoxin reductase (EC 1.8.1.9) | H+ + NADPH + Oxidized thioredoxin ⇌ NADP+ + Reduced thioredoxin | cytosol | 1.8.1.9 | CDCO157_RS05115 | -